Cell Envelope Biosynthesis in an organism or community that the file does not name
Subsystem of 140 (SBRG/bigg_models), a genome-scale metabolic model of an organism or community that the file does not name. It holds 134 reactions and 53 genes.

- Acetoacetyl-ACP + Nicotinamide adenine dinucleotide phosphate - reduced + H+ <-> Nicotinamide adenine dinucleotide phosphate + (3R)-3-Hydroxyacyl-[acyl-carrier protein] in the cytosol. 3-oxoacyl-[acyl-carrier-protein] reductase (n-C4:0) (EC 1.1.1.100), encoded by ECO26_1426.
- (3R)-3-Hydroxyacyl-[acyl-carrier protein] -> H2O + But-2-enoyl-[acyl-carrier protein] in the cytosol. 3-hydroxyacyl-[acyl-carrier-protein] dehydratase (n-C4:0) (EC 4.2.1.58), encoded by ECO26_1081 or ECO26_0182.
- Nicotinamide adenine dinucleotide - reduced + H+ + But-2-enoyl-[acyl-carrier protein] -> Butyryl-ACP (n-C4:0ACP) + Nicotinamide adenine dinucleotide in the cytosol. Enoyl-[acyl-carrier-protein] reductase (NADH) (n-C4:0) (EC 2.3.1.-), encoded by ECO26_1855.
- Malonyl-[acyl-carrier protein] + H+ + Butyryl-ACP (n-C4:0ACP) -> acyl carrier protein + CO2 + 3-Oxohexanoyl-[acyl-carrier protein] in the cytosol. 3-oxoacyl-[acyl-carrier-protein] synthase (n-C6:0) (EC 2.3.1.86), encoded by ECO26_1428 or ECO26_3311.
- H+ + 3-Oxohexanoyl-[acyl-carrier protein] + Nicotinamide adenine dinucleotide phosphate - reduced <-> Nicotinamide adenine dinucleotide phosphate + (R)-3-Hydroxyhexanoyl-[acyl-carrier protein] in the cytosol. 3-oxoacyl-[acyl-carrier-protein] reductase (n-C6:0) (EC 1.1.1.100, 2.3.1.-, 2.3.1.85), encoded by ECO26_1426.
- (R)-3-Hydroxyhexanoyl-[acyl-carrier protein] -> H2O + trans-Hex-2-enoyl-[acyl-carrier protein] in the cytosol. 3-hydroxyacyl-[acyl-carrier-protein] dehydratase (n-C6:0) (EC 2.3.1.-, 2.3.1.85, 2.3.1.86), encoded by ECO26_1081 or ECO26_0182.
- Nicotinamide adenine dinucleotide - reduced + trans-Hex-2-enoyl-[acyl-carrier protein] + H+ -> Nicotinamide adenine dinucleotide + Hexanoyl-ACP (n-C6:0ACP) in the cytosol. Enoyl-[acyl-carrier-protein] reductase (NADH) (n-C6:0) (EC 2.3.1.-), encoded by ECO26_1855.
- Malonyl-[acyl-carrier protein] + H+ + Hexanoyl-ACP (n-C6:0ACP) -> acyl carrier protein + CO2 + 3-Oxooctanoyl-[acyl-carrier protein] in the cytosol. 3-oxoacyl-[acyl-carrier-protein] synthase (n-C8:0) (EC 2.3.1.86), encoded by ECO26_3311 or ECO26_1428.
- Nicotinamide adenine dinucleotide phosphate - reduced + H+ + 3-Oxooctanoyl-[acyl-carrier protein] <-> Nicotinamide adenine dinucleotide phosphate + (R)-3-Hydroxyoctanoyl-[acyl-carrier protein] in the cytosol. 3-oxoacyl-[acyl-carrier-protein] reductase (n-C8:0) (EC 1.1.1.100, 2.3.1.-, 2.3.1.85), encoded by ECO26_1426.
- (R)-3-Hydroxyoctanoyl-[acyl-carrier protein] -> H2O + trans-Oct-2-enoyl-[acyl-carrier protein] in the cytosol. 3-hydroxyacyl-[acyl-carrier-protein] dehydratase (n-C8:0) (EC 2.3.1.-, 2.3.1.85, 2.3.1.86), encoded by ECO26_1081 or ECO26_0182.
- Nicotinamide adenine dinucleotide - reduced + trans-Oct-2-enoyl-[acyl-carrier protein] + H+ -> Octanoyl-ACP (n-C8:0ACP) + Nicotinamide adenine dinucleotide in the cytosol. Enoyl-[acyl-carrier-protein] reductase (NADH) (n-C8:0) (EC 2.3.1.-), encoded by ECO26_1855.
- Octanoyl-ACP (n-C8:0ACP) + Malonyl-[acyl-carrier protein] + H+ -> CO2 + 3-Oxodecanoyl-[acyl-carrier protein] + acyl carrier protein in the cytosol. 3-oxoacyl-[acyl-carrier-protein] synthase (n-C10:0) (EC 2.3.1.86), encoded by ECO26_3311 or ECO26_1428.
- Nicotinamide adenine dinucleotide phosphate - reduced + H+ + 3-Oxodecanoyl-[acyl-carrier protein] <-> (R)-3-Hydroxydecanoyl-[acyl-carrier protein] + Nicotinamide adenine dinucleotide phosphate in the cytosol. 3-oxoacyl-[acyl-carrier-protein] reductase (n-C10:0) (EC 1.1.1.100, 2.3.1.-, 2.3.1.85), encoded by ECO26_1426.
- (R)-3-Hydroxydecanoyl-[acyl-carrier protein] -> H2O + trans-Dec-2-enoyl-[acyl-carrier protein] in the cytosol. 3-hydroxyacyl-[acyl-carrier-protein] dehydratase (n-C10:0) (EC 2.3.1.-, 2.3.1.85, 2.3.1.86), encoded by ECO26_1081 or ECO26_0182.
- Nicotinamide adenine dinucleotide - reduced + trans-Dec-2-enoyl-[acyl-carrier protein] + H+ -> Nicotinamide adenine dinucleotide + Decanoyl-ACP (n-C10:0ACP) in the cytosol. Enoyl-[acyl-carrier-protein] reductase (NADH) (n-C10:0) (EC 2.3.1.-), encoded by ECO26_1855.
- Malonyl-[acyl-carrier protein] + H+ + Decanoyl-ACP (n-C10:0ACP) -> acyl carrier protein + CO2 + 3-Oxododecanoyl-[acyl-carrier protein] in the cytosol. 3-oxoacyl-[acyl-carrier-protein] synthase (n-C12:0) (EC 2.3.1.86), encoded by ECO26_1428 or ECO26_3311.
- 3-Oxododecanoyl-[acyl-carrier protein] + H+ + Nicotinamide adenine dinucleotide phosphate - reduced <-> Nicotinamide adenine dinucleotide phosphate + (R)-3-Hydroxydodecanoyl-[acyl-carrier protein] in the cytosol. 3-oxoacyl-[acyl-carrier-protein] reductase (n-C12:0) (EC 1.1.1.100, 2.3.1.-, 2.3.1.85), encoded by ECO26_1426.
- (R)-3-Hydroxydodecanoyl-[acyl-carrier protein] -> H2O + trans-Dodec-2-enoyl-[acyl-carrier protein] in the cytosol. 3-hydroxyacyl-[acyl-carrier-protein] dehydratase (n-C12:0) (EC 2.3.1.-, 2.3.1.85, 2.3.1.86), encoded by ECO26_0182 or ECO26_1081.
- Nicotinamide adenine dinucleotide - reduced + H+ + trans-Dodec-2-enoyl-[acyl-carrier protein] -> Nicotinamide adenine dinucleotide + Dodecanoyl-ACP (n-C12:0ACP) in the cytosol. Enoyl-[acyl-carrier-protein] reductase (NADH) (n-C12:0) (EC 2.3.1.-), encoded by ECO26_1855.
- Dodecanoyl-ACP (n-C12:0ACP) + Malonyl-[acyl-carrier protein] + H+ -> acyl carrier protein + CO2 + 3-Oxotetradecanoyl-[acyl-carrier protein] in the cytosol. 3-oxoacyl-[acyl-carrier-protein] synthase (n-C14:0) (EC 2.3.1.86), encoded by ECO26_3311 or ECO26_1428.
- Nicotinamide adenine dinucleotide phosphate - reduced + H+ + 3-Oxotetradecanoyl-[acyl-carrier protein] <-> Nicotinamide adenine dinucleotide phosphate + (R)-3-Hydroxytetradecanoyl-[acyl-carrier protein] in the cytosol. 3-oxoacyl-[acyl-carrier-protein] reductase (n-C14:0) (EC 1.1.1.100, 2.3.1.-, 2.3.1.85), encoded by ECO26_1426.
- (R)-3-Hydroxytetradecanoyl-[acyl-carrier protein] -> H2O + trans-Tetradec-2-enoyl-[acyl-carrier protein] in the cytosol. 3-hydroxyacyl-[acyl-carrier-protein] dehydratase (n-C14:0) (EC 2.3.1.-, 2.3.1.85, 2.3.1.86), encoded by ECO26_1081 or ECO26_0182.
- Nicotinamide adenine dinucleotide - reduced + trans-Tetradec-2-enoyl-[acyl-carrier protein] + H+ -> Myristoyl-ACP (n-C14:0ACP) + Nicotinamide adenine dinucleotide in the cytosol. Enoyl-[acyl-carrier-protein] reductase (NADH) (n-C14:0) (EC 2.3.1.-), encoded by ECO26_1855.
- Malonyl-[acyl-carrier protein] + Myristoyl-ACP (n-C14:0ACP) + H+ -> 3-Oxohexadecanoyl-[acyl-carrier protein] + CO2 + acyl carrier protein in the cytosol. 3-oxoacyl-[acyl-carrier-protein] synthase (n-C16:0) (EC 2.3.1.86), encoded by ECO26_3311 or ECO26_1428.
- 3-Oxohexadecanoyl-[acyl-carrier protein] + H+ + Nicotinamide adenine dinucleotide phosphate - reduced <-> Nicotinamide adenine dinucleotide phosphate + R-3-hydroxypalmitoyl-[acyl-carrier protein] in the cytosol. 3-oxoacyl-[acyl-carrier-protein] reductase (n-C16:0) (EC 1.1.1.100, 2.3.1.-, 2.3.1.85), encoded by ECO26_1426.
- R-3-hydroxypalmitoyl-[acyl-carrier protein] -> H2O + trans-Hexadec-2-enoyl-[acyl-carrier protein] in the cytosol. 3-hydroxyacyl-[acyl-carrier-protein] dehydratase (n-C16:0) (EC 2.3.1.-, 2.3.1.85, 2.3.1.86), encoded by ECO26_1081 or ECO26_0182.
- Nicotinamide adenine dinucleotide - reduced + H+ + trans-Hexadec-2-enoyl-[acyl-carrier protein] -> Palmitoyl-ACP (n-C16:0ACP) + Nicotinamide adenine dinucleotide in the cytosol. Enoyl-[acyl-carrier-protein] reductase (NADH) (n-C16:0) (EC 1.3.1.9), encoded by ECO26_1855.
- Malonyl-[acyl-carrier protein] + Palmitoyl-ACP (n-C16:0ACP) + H+ -> acyl carrier protein + 3-Oxooctadecanoyl-[acyl-carrier protein] + CO2 in the cytosol. 3-oxoacyl-[acyl-carrier-protein] synthase (n-C18:0) (EC 2.3.1.41), encoded by ECO26_1428 or ECO26_3311.
- Nicotinamide adenine dinucleotide phosphate - reduced + 3-Oxooctadecanoyl-[acyl-carrier protein] + H+ <-> Nicotinamide adenine dinucleotide phosphate + (R)-3-Hydroxyoctadecanoyl-[acyl-carrier protein] in the cytosol. 3-oxoacyl-[acyl-carrier-protein] reductase (n-C18:0) (EC 1.1.1.100), encoded by ECO26_1426.
- (R)-3-Hydroxyoctadecanoyl-[acyl-carrier protein] -> H2O + trans-octadec-2-enoyl-[acyl-carrier protein] in the cytosol. 3-hydroxyacyl-[acyl-carrier-protein] dehydratase (n-C18:0) (EC 2.3.1.-, 4.2.1.-, 4.2.1.61), encoded by ECO26_1081 or ECO26_0182.
- Nicotinamide adenine dinucleotide - reduced + trans-octadec-2-enoyl-[acyl-carrier protein] + H+ -> Octadecanoyl-ACP (n-C18:0ACP) + Nicotinamide adenine dinucleotide in the cytosol. Enoyl-[acyl-carrier-protein] reductase (NADH) (n-C18:0) (EC 1.3.1.9), encoded by ECO26_1855.
- trans-octadec-2-enoyl-[acyl-carrier protein] + Nicotinamide adenine dinucleotide phosphate - reduced + H+ -> Nicotinamide adenine dinucleotide phosphate + Octadecanoyl-ACP (n-C18:0ACP) in the cytosol. Enoyl-[acyl-carrier-protein] reductase (NADPH) (n-C18:0) (EC 1.3.1.10), encoded by ECO26_1855.
- acyl carrier protein + tetradecanoate (n-C14:0) + ATP -> Myristoyl-ACP (n-C14:0ACP) + AMP + Diphosphate in the cytosol. Acyl-[acyl-carrier-protein] synthetase (n-C14:0) (EC 6.2.1.20), encoded by ECO26_3909 and ECO26_1427.
- Myristoyl-ACP (n-C14:0ACP) + H2O -> acyl carrier protein + tetradecanoate (n-C14:0) + H+ in the cytosol. Fatty-acyl-ACP hydrolase (EC 3.1.2.14), encoded by ECO26_0436.
- ATP + tetradecenoate (n-C14:1) + acyl carrier protein -> cis-tetradec-7-enoyl-[acyl-carrier protein] (n-C14:1) + Diphosphate + AMP in the cytosol. Acyl-[acyl-carrier-protein] synthetase  (n-C14:1) (EC 6.2.1.20), encoded by ECO26_3909 and ECO26_1427.
- cis-tetradec-7-enoyl-[acyl-carrier protein] (n-C14:1) + Malonyl-[acyl-carrier protein] + H+ -> acyl carrier protein + CO2 + 3-oxo-cis-palm-9-eoyl-[acyl-carrier protein] in the cytosol. 3-oxoacyl-[acyl-carrier-protein] synthase (n-C16:1) (EC 2.3.1.41), encoded by ECO26_3311.
- Nicotinamide adenine dinucleotide phosphate - reduced + H+ + 3-oxo-cis-palm-9-eoyl-[acyl-carrier protein] -> Nicotinamide adenine dinucleotide phosphate + (R)-3-hydroxy-cis-palm-9-eoyl-[acyl-carrier protein] in the cytosol. 3-oxoacyl-[acyl-carrier-protein] reductase (n-C16:1) (EC 1.1.1.100), encoded by ECO26_1426.
- (R)-3-hydroxy-cis-palm-9-eoyl-[acyl-carrier protein] -> H2O + trans-3-cis-9-palmitoleoyl-[acyl-carrier protein] in the cytosol. 3-hydroxyacyl-[acyl-carrier-protein] dehydratase (n-C16:1) (EC 4.2.1.61), encoded by ECO26_0182 or ECO26_1081.
- Nicotinamide adenine dinucleotide - reduced + trans-3-cis-9-palmitoleoyl-[acyl-carrier protein] + H+ -> Nicotinamide adenine dinucleotide + cis-hexadec-9-enoyl-[acyl-carrier protein] (n-C16:1) in the cytosol. Enoyl-[acyl-carrier-protein] reductase (NADH) (n-C16:1) (EC 1.3.1.9), encoded by ECO26_1855.
- cis-hexadec-9-enoyl-[acyl-carrier protein] (n-C16:1) + Malonyl-[acyl-carrier protein] + H+ -> acyl carrier protein + CO2 + 3-oxo-cis-vacc-11-enoyl-[acyl-carrier protein] in the cytosol. 3-oxoacyl-[acyl-carrier-protein] synthase (n-C18:1) (EC 2.3.1.179), encoded by ECO26_1428.
- Nicotinamide adenine dinucleotide phosphate - reduced + H+ + 3-oxo-cis-vacc-11-enoyl-[acyl-carrier protein] -> (R)-3-hydroxy-cis-vacc-11-enoyl-[acyl-carrier protein] + Nicotinamide adenine dinucleotide phosphate in the cytosol. 3-oxoacyl-[acyl-carrier-protein] reductase (n-C18:1) (EC 1.1.1.100), encoded by ECO26_1426.
- (R)-3-hydroxy-cis-vacc-11-enoyl-[acyl-carrier protein] -> H2O + trans-3-cis-11-vacceoyl-[acyl-carrier protein] in the cytosol. 3-hydroxyacyl-[acyl-carrier-protein] dehydratase (n-C18:1) (EC 4.2.1.61), encoded by ECO26_1081 or ECO26_0182.
- Nicotinamide adenine dinucleotide - reduced + H+ + trans-3-cis-11-vacceoyl-[acyl-carrier protein] -> Nicotinamide adenine dinucleotide + cis-octadec-11-enoyl-[acyl-carrier protein] (n-C18:1) in the cytosol. Enoyl-[acyl-carrier-protein] reductase (NADH) (n-C18:1) (EC 1.3.1.9), encoded by ECO26_1855.
- trans-3-cis-11-vacceoyl-[acyl-carrier protein] + Nicotinamide adenine dinucleotide phosphate - reduced + H+ -> Nicotinamide adenine dinucleotide phosphate + cis-octadec-11-enoyl-[acyl-carrier protein] (n-C18:1) in the cytosol. Enoyl-[acyl-carrier-protein] reductase (NADPH) (n-C18:1) (EC 1.3.1.10), encoded by ECO26_1855.
- ATP + Hexadecanoate (n-C16:0) + acyl carrier protein -> Diphosphate + AMP + Palmitoyl-ACP (n-C16:0ACP) in the cytosol. Acyl-[acyl-carrier-protein] synthetase  (n-C16:0) (EC 6.2.1.20), encoded by ECO26_3909 and ECO26_1427.
- H2O + Palmitoyl-ACP (n-C16:0ACP) -> Hexadecanoate (n-C16:0) + H+ + acyl carrier protein in the cytosol. Fatty-acyl-ACP hydrolase (EC 3.1.2.14), encoded by ECO26_0436.
- acyl carrier protein + ATP + Hexadecenoate (n-C16:1) -> cis-hexadec-9-enoyl-[acyl-carrier protein] (n-C16:1) + AMP + Diphosphate in the cytosol. Acyl-[acyl-carrier-protein] synthetase  (n-C16:1), encoded by ECO26_3909 and ECO26_1427.
- H2O + cis-hexadec-9-enoyl-[acyl-carrier protein] (n-C16:1) -> Hexadecenoate (n-C16:1) + H+ + acyl carrier protein in the cytosol. Fatty-acyl-ACP hydrolase (EC 3.1.2.14), encoded by ECO26_0436.
- ATP + octadecenoate (n-C18:1) + acyl carrier protein -> Diphosphate + AMP + cis-octadec-11-enoyl-[acyl-carrier protein] (n-C18:1) in the cytosol. Acyl-[acyl-carrier-protein] synthetase  (n-C18:1), encoded by ECO26_3909 and ECO26_1427.
- octadecanoate (n-C18:0) + acyl carrier protein + ATP -> Octadecanoyl-ACP (n-C18:0ACP) + AMP + Diphosphate in the cytosol. Acyl-[acyl-carrier-protein] synthetase  (n-C18:0) (EC 6.2.1.20), encoded by ECO26_3909 and ECO26_1427.
- Dodecanoate (n-C12:0) + ATP + acyl carrier protein -> Diphosphate + Dodecanoyl-ACP (n-C12:0ACP) + AMP in the cytosol. Acyl-[acyl-carrier-protein] synthetase  (n-C12:0) (EC 6.2.1.), encoded by ECO26_3909 and ECO26_1427.
- H2O + Dodecanoyl-ACP (n-C12:0ACP) -> Dodecanoate (n-C12:0) + H+ + acyl carrier protein in the cytosol. Fatty-acyl-ACP hydrolase (EC 3.1.2.21), encoded by ECO26_0436.
- ATP + Decanoate (n-C10:0) + acyl carrier protein -> Diphosphate + AMP + Decanoyl-ACP (n-C10:0ACP) in the cytosol. Acyl-[acyl-carrier-protein] synthetase  (n-C10:0) (EC 6.2.1.20), encoded by ECO26_3909 and ECO26_1427.
- H2O + Decanoyl-ACP (n-C10:0ACP) -> acyl carrier protein + Decanoate (n-C10:0) + H+ in the cytosol. Fatty-acyl-ACP hydrolase (EC 3.1.2.21), encoded by ECO26_0436.
- ATP + octanoate (n-C8:0) + acyl carrier protein -> Octanoyl-ACP (n-C8:0ACP) + AMP + Diphosphate in the cytosol. Acyl-[acyl-carrier-protein] synthetase  (n-C8:0) (EC 6.2.1.), encoded by ECO26_3909 and ECO26_1427.
- Octanoyl-ACP (n-C8:0ACP) + H2O -> acyl carrier protein + H+ + octanoate (n-C8:0) in the cytosol. Fatty-acyl-ACP hydrolase (EC 3.1.2.21), encoded by ECO26_0436.
- Nicotinamide adenine dinucleotide phosphate - reduced + H+ + trans-3-cis-9-palmitoleoyl-[acyl-carrier protein] -> Nicotinamide adenine dinucleotide phosphate + cis-hexadec-9-enoyl-[acyl-carrier protein] (n-C16:1) in the cytosol. Enoyl-[acyl-carrier-protein] reductase (NADPH) (n-C16:1) (EC 1.3.1.10), encoded by ECO26_1855.
- cis-tetradec-7-enoyl-[acyl-carrier protein] (n-C14:1) + H2O -> tetradecenoate (n-C14:1) + H+ + acyl carrier protein in the cytosol. Fatty-acyl-ACP hydrolase (EC 3.1.2.14), encoded by ECO26_0436.
- Nicotinamide adenine dinucleotide phosphate - reduced + H+ + trans-Hexadec-2-enoyl-[acyl-carrier protein] -> Nicotinamide adenine dinucleotide phosphate + Palmitoyl-ACP (n-C16:0ACP) in the cytosol. Enoyl-[acyl-carrier-protein] reductase (NADPH) (n-C16:0) (EC 1.3.1.10), encoded by ECO26_1855.
- trans-Tetradec-2-enoyl-[acyl-carrier protein] + Nicotinamide adenine dinucleotide phosphate - reduced + H+ -> Myristoyl-ACP (n-C14:0ACP) + Nicotinamide adenine dinucleotide phosphate in the cytosol. Enoyl-[acyl-carrier-protein] reductase (NADPH) (n-C14:0) (EC 2.3.1.86), encoded by ECO26_1855.
- Nicotinamide adenine dinucleotide phosphate - reduced + H+ + trans-Dodec-2-enoyl-[acyl-carrier protein] -> Nicotinamide adenine dinucleotide phosphate + Dodecanoyl-ACP (n-C12:0ACP) in the cytosol. Enoyl-[acyl-carrier-protein] reductase (NADPH) (n-C12:0) (EC 2.3.1.86), encoded by ECO26_1855.
- Nicotinamide adenine dinucleotide phosphate - reduced + H+ + trans-Dec-2-enoyl-[acyl-carrier protein] -> Nicotinamide adenine dinucleotide phosphate + Decanoyl-ACP (n-C10:0ACP) in the cytosol. Enoyl-[acyl-carrier-protein] reductase (NADPH) (n-C10:0) (EC 2.3.1.86), encoded by ECO26_1855.
- trans-Dec-2-enoyl-[acyl-carrier protein] <-> cis-dec-3-enoyl-[acyl-carrier protein] (n-C10:1) in the cytosol. Trans-2-decenoyl-ACP isomerase, encoded by ECO26_1081.
- Malonyl-[acyl-carrier protein] + H+ + cis-dec-3-enoyl-[acyl-carrier protein] (n-C10:1) -> acyl carrier protein + 3-oxo-cis-dodec-5-enoyl-[acyl-carrier protein] + CO2 in the cytosol. 3-oxoacyl-[acyl-carrier-protein] synthase (n-C12:1) (EC 2.3.1.41), encoded by ECO26_3311.
- 3-oxo-cis-dodec-5-enoyl-[acyl-carrier protein] + Nicotinamide adenine dinucleotide phosphate - reduced + H+ -> (R)-3-hydroxy-cis-dodec-5-enoyl-[acyl-carrier protein] + Nicotinamide adenine dinucleotide phosphate in the cytosol. 3-oxoacyl-[acyl-carrier-protein] reductase (n-C12:1) (EC 1.1.1.100), encoded by ECO26_1426.
- (R)-3-hydroxy-cis-dodec-5-enoyl-[acyl-carrier protein] -> H2O + trans-3-cis-5-dodecenoyl-[acyl-carrier protein] in the cytosol. 3-hydroxyacyl-[acyl-carrier-protein] dehydratase (n-C12:1) (EC 4.2.1.61), encoded by ECO26_0182 or ECO26_1081.
- Nicotinamide adenine dinucleotide - reduced + trans-3-cis-5-dodecenoyl-[acyl-carrier protein] + H+ -> cis-dodec-5-enoyl-[acyl-carrier protein] (n-C12:1) + Nicotinamide adenine dinucleotide in the cytosol. Enoyl-[acyl-carrier-protein] reductase (NADH) (n-C12:1) (EC 1.3.1.9), encoded by ECO26_1855.
- cis-dodec-5-enoyl-[acyl-carrier protein] (n-C12:1) + Malonyl-[acyl-carrier protein] + H+ -> acyl carrier protein + 3-oxo-cis-myristol-7-eoyl-[acyl-carrier protein] + CO2 in the cytosol. 3-oxoacyl-[acyl-carrier-protein] synthase (n-C14:1) (EC 2.3.1.41), encoded by ECO26_3311.
- 3-oxo-cis-myristol-7-eoyl-[acyl-carrier protein] + Nicotinamide adenine dinucleotide phosphate - reduced + H+ -> Nicotinamide adenine dinucleotide phosphate + (R)-3-hydroxy-cis-myristol-7-eoyl-[acyl-carrier protein] in the cytosol. 3-oxoacyl-[acyl-carrier-protein] reductase (n-C14:1) (EC 1.1.1.100), encoded by ECO26_1426.
- (R)-3-hydroxy-cis-myristol-7-eoyl-[acyl-carrier protein] -> H2O + trans-3-cis-7-myristoleoyl-[acyl-carrier protein] in the cytosol. 3-hydroxyacyl-[acyl-carrier-protein] dehydratase (n-C14:1) (EC 4.2.1.61), encoded by ECO26_1081 or ECO26_0182.
- Nicotinamide adenine dinucleotide - reduced + trans-3-cis-7-myristoleoyl-[acyl-carrier protein] + H+ -> cis-tetradec-7-enoyl-[acyl-carrier protein] (n-C14:1) + Nicotinamide adenine dinucleotide in the cytosol. Enoyl-[acyl-carrier-protein] reductase (NADH) (n-C14:1) (EC 1.3.1.9), encoded by ECO26_1855.
- trans-3-cis-7-myristoleoyl-[acyl-carrier protein] + Nicotinamide adenine dinucleotide phosphate - reduced + H+ -> cis-tetradec-7-enoyl-[acyl-carrier protein] (n-C14:1) + Nicotinamide adenine dinucleotide phosphate in the cytosol. Enoyl-[acyl-carrier-protein] reductase (NADPH) (n-C14:1) (EC 1.3.1.10), encoded by ECO26_1855.
- trans-3-cis-5-dodecenoyl-[acyl-carrier protein] + Nicotinamide adenine dinucleotide phosphate - reduced + H+ -> cis-dodec-5-enoyl-[acyl-carrier protein] (n-C12:1) + Nicotinamide adenine dinucleotide phosphate in the cytosol. Enoyl-[acyl-carrier-protein] reductase (NADPH) (n-C12:1) (EC 1.3.1.10), encoded by ECO26_1855.
- trans-Oct-2-enoyl-[acyl-carrier protein] + Nicotinamide adenine dinucleotide phosphate - reduced + H+ -> Octanoyl-ACP (n-C8:0ACP) + Nicotinamide adenine dinucleotide phosphate in the cytosol. Enoyl-[acyl-carrier-protein] reductase (NADPH) (n-C8:0) (EC 2.3.1.86), encoded by ECO26_1855.
- trans-Hex-2-enoyl-[acyl-carrier protein] + H+ + Nicotinamide adenine dinucleotide phosphate - reduced -> Nicotinamide adenine dinucleotide phosphate + Hexanoyl-ACP (n-C6:0ACP) in the cytosol. Enoyl-[acyl-carrier-protein] reductase (NADPH) (n-C6:0) (EC 2.3.1.86), encoded by ECO26_1855.
- H+ + Nicotinamide adenine dinucleotide phosphate - reduced + But-2-enoyl-[acyl-carrier protein] -> Nicotinamide adenine dinucleotide phosphate + Butyryl-ACP (n-C4:0ACP) in the cytosol. Enoyl-[acyl-carrier-protein] reductase (NADPH) (n-C4:0) (EC 2.3.1.86), encoded by ECO26_1855.
- 2 D-Alanine + ATP <-> H+ + D-Alanyl-D-alanine + Phosphate + ADP in the cytosol. D-alanine-D-alanine ligase (reversible) (EC 6.3.2.4), encoded by ECO26_0414 or ECO26_0095.
- UDP-N-acetylmuramoyl-L-alanyl-D-gamma-glutamyl-meso-2,6-diaminopimelate + D-Alanyl-D-alanine + ATP -> Phosphate + H+ + UDP-N-acetylmuramoyl-L-alanyl-D-glutamyl-meso-2,6-diaminopimeloyl-D-alanyl-D-alanine + ADP in the cytosol. UDP-N-acetylmuramoyl-L-alanyl-D-glutamyl-meso-2,6-diaminopimeloyl-D-alanyl-D-alanine synthetase (EC 6.3.2.10), encoded by ECO26_0089.
- UDP-N-acetylmuramoyl-L-alanyl-D-glutamyl-meso-2,6-diaminopimeloyl-D-alanyl-D-alanine + Undecaprenyl phosphate -> Undecaprenyl-diphospho-N-acetylmuramoyl-L-alanyl-D-glutamyl-meso-2,6-diaminopimeloyl-D-alanyl-D-alanine + UMP in the cytosol. Phospho-N-acetylmuramoyl-pentapeptide-transferase (meso-2,6-diaminopimelate) (EC 2.7.8.13), encoded by ECO26_0090.
- Undecaprenyl-diphospho-N-acetylmuramoyl-L-alanyl-D-glutamyl-meso-2,6-diaminopimeloyl-D-alanyl-D-alanine + UDP-N-acetyl-D-glucosamine -> Undecaprenyl-diphospho-N-acetylmuramoyl-(N-acetylglucosamine)-L-ala-D-glu-meso-2,6-diaminopimeloyl-D-ala-D-ala + UDP + H+ in the cytosol. UDP-N-acetylglucosamine-N-acetylmuramyl-(pentapeptide)pyrophosphoryl-undecaprenol N-acetylglucosamine transferase (EC 2.4.1.227), encoded by ECO26_0093.
- Ethanolamine -> Ammonium + Acetaldehyde in the cytosol. Ethanolamine ammonia-lyase (EC 4.3.1.7), encoded by ECO26_3492 and ECO26_3493.
- Decanoate (n-C10:0) [periplasm] + Coenzyme A [cytosol] + ATP [cytosol] + H+ [periplasm] -> Diphosphate [cytosol] + AMP [cytosol] + Decanoyl-CoA (n-C10:0CoA) [cytosol] + H+ [cytosol]. Fatty-acid-CoA ligase (decanoate transport via vectoral Co-A coupling), encoded by ECO26_2574 or ECO26_2430.
- H2O + Decanoyl-CoA (n-C10:0CoA) -> Decanoate (n-C10:0) + H+ + Coenzyme A in the cytosol. Fatty-acid-CoA thioesterase (decanoate) (EC 3.1.2.2), encoded by ECO26_0487.
- H+ [periplasm] + Dodecanoate (n-C12:0) [periplasm] + ATP [cytosol] + Coenzyme A [cytosol] -> Diphosphate [cytosol] + AMP [cytosol] + Dodecanoyl-CoA (n-C12:0CoA) [cytosol] + H+ [cytosol]. Fatty-acid-CoA ligase (dodecanoate transport via vectoral Co-A coupling), encoded by ECO26_2430 or ECO26_2574.
- H2O + Dodecanoyl-CoA (n-C12:0CoA) -> Dodecanoate (n-C12:0) + H+ + Coenzyme A in the cytosol. Fatty-acid-CoA thioesterase (dodecanoate) (EC 3.1.2.2), encoded by ECO26_0487.
- H+ [periplasm] + tetradecanoate (n-C14:0) [periplasm] + ATP [cytosol] + Coenzyme A [cytosol] -> H+ [cytosol] + Tetradecanoyl-CoA (n-C14:0CoA) [cytosol] + AMP [cytosol] + Diphosphate [cytosol]. Fatty-acid-CoA ligase (tetradecanoate transport via vectoral Co-A coupling), encoded by ECO26_2430 or ECO26_2574.
- H2O + Tetradecanoyl-CoA (n-C14:0CoA) -> tetradecanoate (n-C14:0) + H+ + Coenzyme A in the cytosol. Fatty-acid-CoA thioesterase (tetradecanoate) (EC 3.1.2.2), encoded by ECO26_0487.
- tetradecenoate (n-C14:1) [periplasm] + ATP [cytosol] + Coenzyme A [cytosol] + H+ [periplasm] -> AMP [cytosol] + H+ [cytosol] + Tetradecenoyl-CoA (n-C14:1CoA) [cytosol] + Diphosphate [cytosol]. Fatty-acid-CoA ligase (tetradecenoate transport via vectoral Co-A coupling), encoded by ECO26_2430 or ECO26_2574.
- H2O + Tetradecenoyl-CoA (n-C14:1CoA) -> tetradecenoate (n-C14:1) + H+ + Coenzyme A in the cytosol. Fatty-acid-CoA thioesterase (tetradecenoate), encoded by ECO26_0487.
- Hexadecanoate (n-C16:0) [periplasm] + H+ [periplasm] + ATP [cytosol] + Coenzyme A [cytosol] -> H+ [cytosol] + Diphosphate [cytosol] + AMP [cytosol] + Palmitoyl-CoA (n-C16:0CoA) [cytosol]. Fatty-acid-CoA ligase (hexadecanoate transport via vectoral Co-A coupling), encoded by ECO26_2430 or ECO26_2574.
- H2O + Palmitoyl-CoA (n-C16:0CoA) -> Hexadecanoate (n-C16:0) + H+ + Coenzyme A in the cytosol. Fatty-acid-CoA thioesterase (hexadecanoate) (EC 3.1.2.2, 3.1.2.22), encoded by ECO26_0487.
- H+ [periplasm] + ATP [cytosol] + Hexadecenoate (n-C16:1) [periplasm] + Coenzyme A [cytosol] -> Hexadecenoyl-CoA (n-C16:1CoA) [cytosol] + AMP [cytosol] + H+ [cytosol] + Diphosphate [cytosol]. Fatty-acid-CoA ligase (hexadecenoate transport via vectoral Co-A coupling), encoded by ECO26_2574 or ECO26_2430.
- H2O + Hexadecenoyl-CoA (n-C16:1CoA) -> H+ + Hexadecenoate (n-C16:1) + Coenzyme A in the cytosol. Fatty-acid-CoA thioesterase (hexadecenoate), encoded by ECO26_0487.
- octadecanoate (n-C18:0) [periplasm] + H+ [periplasm] + ATP [cytosol] + Coenzyme A [cytosol] -> H+ [cytosol] + Stearoyl-CoA (n-C18:0CoA) [cytosol] + AMP [cytosol] + Diphosphate [cytosol]. Fatty-acid-CoA ligase (octadecanoate transport via vectoral Co-A coupling), encoded by ECO26_2430 or ECO26_2574.
- Stearoyl-CoA (n-C18:0CoA) + H2O -> octadecanoate (n-C18:0) + H+ + Coenzyme A in the cytosol. Fatty-acid-CoA thioesterase (octadecanoate) (EC 3.1.2.2), encoded by ECO26_0487.
- ATP [cytosol] + octadecenoate (n-C18:1) [periplasm] + Coenzyme A [cytosol] + H+ [periplasm] -> Diphosphate [cytosol] + AMP [cytosol] + H+ [cytosol] + Octadecenoyl-CoA (n-C18:1CoA) [cytosol]. Fatty-acid-CoA ligase (octadecenoate transport via vectoral Co-A coupling), encoded by ECO26_2574 or ECO26_2430.
- H2O + Octadecenoyl-CoA (n-C18:1CoA) -> octadecenoate (n-C18:1) + H+ + Coenzyme A in the cytosol. Fatty-acid-CoA thioesterase (octadecenoate), encoded by ECO26_0487.
- Hexanoate (n-C6:0) [periplasm] + ATP [cytosol] + Coenzyme A [cytosol] + H+ [periplasm] -> Diphosphate [cytosol] + Hexanoyl-CoA (n-C6:0CoA) [cytosol] + AMP [cytosol] + H+ [cytosol]. Fatty-acid-CoA ligase (hexanoate transport via vectoral Co-A coupling), encoded by ECO26_2574 or ECO26_2430.
- H2O + Hexanoyl-CoA (n-C6:0CoA) -> Hexanoate (n-C6:0) + H+ + Coenzyme A in the cytosol. Fatty-acid-CoA thioesterase (hexanoate), encoded by ECO26_0487.
- H+ [periplasm] + ATP [cytosol] + octanoate (n-C8:0) [periplasm] + Coenzyme A [cytosol] -> AMP [cytosol] + Octanoyl-CoA (n-C8:0CoA) [cytosol] + H+ [cytosol] + Diphosphate [cytosol]. Fatty-acid-CoA ligase (octanoate transport via vectoral Co-A coupling), encoded by ECO26_2574 or ECO26_2430.
- H2O + Octanoyl-CoA (n-C8:0CoA) -> octanoate (n-C8:0) + H+ + Coenzyme A in the cytosol. Fatty-acid-CoA thioesterase (octanoate), encoded by ECO26_0487.
- Acetyl-CoA + D-Glucosamine 1-phosphate -> N-Acetyl-D-glucosamine 1-phosphate + H+ + Coenzyme A in the cytosol. Glucosamine-1-phosphate N-acetyltransferase (EC 2.3.1.157, 2.3.1.4), encoded by ECO26_4848.
- N-Acetyl-D-glucosamine 1-phosphate + H+ + UTP -> Diphosphate + UDP-N-acetyl-D-glucosamine in the cytosol. UDP-N-acetylglucosamine diphosphorylase (EC 2.7.7.23), encoded by ECO26_4848.
- Undecaprenyl phosphate + UDP-N-acetyl-D-glucosamine -> UMP + Undecaprenyl diphospho N-acetyl-glucosamine in the cytosol. UDP-N-acetylglucosamine:undecaprenylphosphate N-acetylglucosamine -1-phosphate transferase, encoded by ECO26_4802.
- UDP-N-acetyl-D-mannosaminouronate + Undecaprenyl diphospho N-acetyl-glucosamine -> Undecaprenyl-diphospho-N-acetylglucosamine-N-acetylmannosaminuronate + UDP + H+ in the cytosol. UDP-N-acetyl-D-mannosaminuronic acid transferase (EC 2.4.1.180), encoded by ECO26_4791.
- Undecaprenyl-diphospho-N-acetylglucosamine-N-acetylmannosaminuronate + dTDP-4-acetamido-4,6-dideoxy-D-galactose -> H+ + dTDP + Undecaprenyl-diphospho N-acetylglucosamine-N-acetylmannosaminuronate-N-acetamido-4,6-dideoxy-D-galactose in the cytosol. DTDP-N-4-acetamido-4,6-dideoxy-D-galactose transferase (EC 2.4.1.325), encoded by ECO26_4793.
- UDP-N-acetyl-D-glucosamine <-> UDP-N-acetyl-D-mannosamine in the cytosol. UDP-N-acetylglucosamine 2-epimerase (EC 5.1.3.14), encoded by ECO26_4800.
- H2O + 2 Nicotinamide adenine dinucleotide + UDP-N-acetyl-D-mannosamine -> 2 Nicotinamide adenine dinucleotide - reduced + UDP-N-acetyl-D-mannosaminouronate + 3 H+ in the cytosol. UDP-N-acetyl-D-mannosamine oxidoreductase (EC 1.1.1.336), encoded by ECO26_4799.
- UDP-N-acetyl-D-glucosamine + Phosphoenolpyruvate -> UDP-N-acetyl-3-O-(1-carboxyvinyl)-D-glucosamine + Phosphate in the cytosol. UDP-N-acetylglucosamine 1-carboxyvinyltransferase (EC 2.5.1.7), encoded by ECO26_4293.
- Nicotinamide adenine dinucleotide phosphate - reduced + H+ + UDP-N-acetyl-3-O-(1-carboxyvinyl)-D-glucosamine -> Nicotinamide adenine dinucleotide phosphate + UDP-N-acetylmuramate in the cytosol. UDP-N-acetylenolpyruvoylglucosamine reductase (EC 1.3.1.98), encoded by ECO26_5085.
- ATP + L-Alanine + UDP-N-acetylmuramate -> H+ + UDP-N-acetylmuramoyl-L-alanine + Phosphate + ADP in the cytosol. UDP-N-acetylmuramoyl-L-alanine synthetase (EC 6.3.2.8), encoded by ECO26_0094.
- D-Glutamate + ATP + UDP-N-acetylmuramoyl-L-alanine -> H+ + ADP + UDP-N-acetylmuramoyl-L-alanyl-D-glutamate + Phosphate in the cytosol. UDP-N-acetylmuramoyl-L-alanyl-D-glutamate synthetase (EC 6.3.2.9), encoded by ECO26_0091.
- meso-2,6-Diaminoheptanedioate + ATP + UDP-N-acetylmuramoyl-L-alanyl-D-glutamate -> UDP-N-acetylmuramoyl-L-alanyl-D-gamma-glutamyl-meso-2,6-diaminopimelate + ADP + Phosphate + H+ in the cytosol. UDP-N-acetylmuramoyl-L-alanyl-D-glutamyl-meso-2,6-diaminopimelate synthetase (EC 6.3.2.13), encoded by ECO26_0088.
- dTTP + H+ + D-Glucose 1-phosphate -> dTDPglucose + Diphosphate in the cytosol. Glucose-1-phosphate thymidylyltransferase (EC 2.7.7.24), encoded by ECO26_2950 or ECO26_4797.
- dTDPglucose -> H2O + dTDP-4-dehydro-6-deoxy-D-glucose in the cytosol. DTDPglucose 4,6-dehydratase (EC 4.2.1.46), encoded by ECO26_4798 or ECO26_2952.
- L-Glutamate + dTDP-4-dehydro-6-deoxy-D-glucose -> dTDP-4-amino-4,6-dideoxy-D-galactose + 2-Oxoglutarate in the cytosol. DTDP-4-amino-4,6-dideoxy-D-glucose transaminase (EC 2.6.1.59), encoded by ECO26_4795.
- dTDP-4-amino-4,6-dideoxy-D-galactose + Acetyl-CoA -> dTDP-4-acetamido-4,6-dideoxy-D-galactose + Coenzyme A + H+ in the cytosol. DTDP-4-amino-4,6-dideoxy-D-glucose acetyltransferase (EC 2.3.1.210), encoded by ECO26_4796.
- dTDP-4-dehydro-6-deoxy-D-glucose -> dTDP-4-dehydro-6-deoxy-L-mannose in the cytosol. DTDP-4-dehydrorhamnose 3,5-epimerase (EC 5.1.3.13), encoded by ECO26_2949.
- Nicotinamide adenine dinucleotide phosphate - reduced + H+ + dTDP-4-dehydro-6-deoxy-L-mannose -> Nicotinamide adenine dinucleotide phosphate + dTDP-L-rhamnose in the cytosol. DTDP-4-dehydrorhamnose reductase (EC 1.1.1.133), encoded by ECO26_2951.
- H+ + D-Glucose 1-phosphate + UTP -> Diphosphate + UDPglucose in the cytosol. UTP-glucose-1-phosphate uridylyltransferase (irreversible) (EC 2.7.7.64, 2.7.7.9), encoded by ECO26_1748.
- H2O + 2 Nicotinamide adenine dinucleotide + UDPglucose -> 2 Nicotinamide adenine dinucleotide - reduced + UDP-D-glucuronate + 3 H+ in the cytosol. UDPglucose 6-dehydrogenase (EC 1.1.1.22), encoded by ECO26_2939.
- L-Glutamine + D-Fructose 6-phosphate -> L-Glutamate + D-Glucosamine 6-phosphate in the cytosol. Glutamine-fructose-6-phosphate transaminase (EC 2.6.1.16), encoded by ECO26_4849.
- D-Glucosamine 1-phosphate <-> D-Glucosamine 6-phosphate in the cytosol. Phosphoglucosamine mutase (EC 5.4.2.10), encoded by ECO26_4280.
- D-Glutamate <-> L-Glutamate in the cytosol. Glutamate racemase (EC 5.1.1.3), encoded by ECO26_5084.
- 1D-myo-Inositol 1-phosphate + H2O -> Phosphate + myo-Inositol in the cytosol. Myo-inositol 1-phosphatase (EC 3.1.3.25), encoded by ECO26_3580.
- H2O + Undecaprenyl diphosphate -> Undecaprenyl phosphate + Phosphate + H+ in the cytosol. Undecaprenyl-diphosphatase, encoded by ECO26_0968 or ECO26_1844 or ECO26_4159.
- Undecaprenyl phosphate + uridine 5''-diphospho-{beta}-4-deoxy-4-amino-L-arabinose -> UDP + undecaprenyl phosphate-4-amino-4-deoxy-L-arabinose in the cytosol. Undecaprenyl phosphate 4-amino-4-deoxy L-arabinose synthase, encoded by ECO26_3244.
- Undecaprenyl diphosphate + H2O -> Phosphate + H+ + Undecaprenyl phosphate in the periplasm. Undecaprenyl-diphosphatase (periplasm), encoded by ECO26_1844 or ECO26_4159 or ECO26_0968.
- GDP-4-dehydro-6-deoxy-D-mannose -> GDP-4-oxo-L-fucose in the cytosol. GDP-4-dehydro-6-deoxy-D-mannose epimerase (EC 5), encoded by ECO26_2963.
- GDP-4-oxo-L-fucose + Nicotinamide adenine dinucleotide phosphate - reduced + H+ -> Nicotinamide adenine dinucleotide phosphate + GDP-L-fucose in the cytosol. GDP-4-oxo-L-fucose reductase (EC 1.1.1.271), encoded by ECO26_2963.
- H2O + GDP-D-mannose -> H+ + GDP + D-Mannose in the cytosol. GDP-mannose mannosyl hydrolase, encoded by ECO26_2962.
- GDP-D-mannose + H2O -> D-Mannose 1-phosphate + GMP + 2 H+ in the cytosol. GDP-mannose phyrophosphatase (EC 3.6.1.-, 3.6.1.21), encoded by ECO26_3510.
- D-Mannose 1-phosphate + H+ + GDP -> GDP-D-mannose + Phosphate in the cytosol. Mannose-1-phosphate guanylyltransferase (GDP) (EC 2.7.7.22), encoded by ECO26_2960.
- GDP-D-mannose -> H2O + GDP-4-dehydro-6-deoxy-D-mannose in the cytosol. GDP-D-mannose dehydratase (EC 4.2.1.47), encoded by ECO26_2964.

Genes: ECO26_1081, ECO26_0182, ECO26_1426, ECO26_3311, ECO26_1428, ECO26_3909, ECO26_1427, ECO26_4793, ECO26_4802, ECO26_4791, ECO26_0414, ECO26_0095, ECO26_1855, ECO26_3492, ECO26_3493, ECO26_0436, ECO26_0487, ECO26_2574, ECO26_2430, ECO26_4848, ECO26_2950, ECO26_4797, ECO26_1748, ECO26_2963, ECO26_2962, ECO26_3510, ECO26_4849, ECO26_5084, ECO26_2964, ECO26_2960, ECO26_3580, ECO26_0090, ECO26_4280, ECO26_4796, ECO26_4795, ECO26_2951, ECO26_4798, ECO26_2952, ECO26_0088, ECO26_4799, ECO26_4800, ECO26_4293, ECO26_0093, ECO26_0091, ECO26_0094, ECO26_5085, ECO26_0968, ECO26_1844, ECO26_4159, ECO26_2939, ECO26_0089, ECO26_3244, ECO26_2949